# ABC transporters - Methylomonas sp. EFPC1
KEGG pathway meep02010
Organism: Methylomonas sp. EFPC1 (Prokaryotes > Bacteria > other Gammaproteobacteria > Methylomonas)
The steps and any description are KEGG's general ones. This genome's genes are matched to them by orthology.
Only part of this genome's gene assignments is listed here.
Class: Environmental Information Processing > Membrane transport

The ATP-binding cassette (ABC) transporters form one of the largest known protein families, and are widespread in bacteria, archaea, and eukaryotes. They couple ATP hydrolysis to active transport of a wide variety of substrates such as ions, sugars, lipids, sterols, peptides, proteins, and drugs. The structure of a prokaryotic ABC transporter usually consists of three components; typically two integral membrane proteins each having six transmembrane segments, two peripheral proteins that bind and hydrolyze ATP, and a periplasmic (or lipoprotein) substrate-binding protein. Many of the genes for the three components form operons as in fact observed in many bacterial and archaeal genomes. On the other hand, in a typical eukaryotic ABC transporter, the membrane spanning protein and the ATP-binding protein are fused, forming a multi-domain protein with the membrane-spanning domain (MSD) and the nucleotide-binding domain (NBD).

[Interactions and regulation (reference wiring, genes placed by orthology)]
* Sulfate/Thiosulfate is linked to cysT (relation type not given).
* Orthophosphate is linked to pstA (relation type not given).
* Lipopolysaccharide is linked to JWZ98_08255 [wzm] (relation type not given).
* Molybdate is linked to the complex of modB + modA (relation type not given).
* Lipopolysaccharide is linked to the complex of lptB + lptG + lptF (relation type not given).
* Heme is linked to the complex of ccmA + ccmB (relation type not given).
* Urea is linked to the complex of urtD + urtC + urtB + urtA (relation type not given).
* Phospholipid is linked to mlaD (relation type not given).

[Genes]
* modB (JWZ98_02920): molybdate ABC transporter permease subunit [K02018]
* modA (JWZ98_05150): molybdate transport system substrate-binding protein [K02020]
* pstA (JWZ98_00580): phosphate transport system permease protein [K02038]
* cysT (JWZ98_12760): sulfate/thiosulfate transport system permease protein [K02046]
* mlaD (JWZ98_19825): outer membrane lipid asymmetry maintenance protein MlaD [K02067]
* ccmA (JWZ98_09200): heme exporter protein A [K02193; EC 7.6.2.5]
* ccmB (JWZ98_09205): heme exporter protein B [K02194]
* ccmD (JWZ98_09215): heme exporter protein D [K02196]
* JWZ98_17750: MacB family efflux pump subunit [K05685; EC 7.6.2.-]
* lptB (JWZ98_19790): lipopolysaccharide export system ATP-binding protein [K06861; EC 7.5.2.5]
* lptF (JWZ98_00940): lipopolysaccharide export system permease protein [K07091]
* JWZ98_08255: ABC transporter permease [K09690]
* ftsE (JWZ98_13500): cell division transport system ATP-binding protein [K09812]
* lptG (JWZ98_00935): lipopolysaccharide export system permease protein [K11720]
* urtA (JWZ98_06350): urea transport system substrate-binding protein [K11959]
* urtB (JWZ98_06345): urea transport system permease protein [K11960]
* urtC (JWZ98_06335): urea transport system permease protein [K11961]
* urtD (JWZ98_06330): urea transport system ATP-binding protein [K11962]
